KBase model GCF_000550805.1: Cofactor and Prosthetic Group Biosynthesis
Organism: Corynebacterium vitaeruminis DSM 20294
5 reactions and 9 genes.
The model file names no subsystems; reactions are grouped by the subsystem or pathway that their identifiers have in BiGG, VMH, KEGG or MetaCyc, so a group may be only a fragment of its pathway.

1. Biotin synthase (rxn08180_c0), EC 2.8.1.6
   S-Adenosyl-L-methionine + S + Dethiobiotin → L-Methionine + H+ + BIOT + 5'-Deoxyadenosine  (cytosol)
   Genes: B843_RS00420

2. 2C-methyl-D-erythritol 2,4 cyclodiphosphate dehydratase (rxn05293_c0)
   NADH + H+ + 2-C-methyl-D-erythritol2-4-cyclodiphosphate → H2O + NAD + 1-Hydroxy-2-methyl-2-butenyl 4-diphosphate  (cytosol)
   Genes: B843_RS08445

3. thiazole phosphate synthesis (rxn09310_c0)
   ATP + L-Tyrosine + L-Cysteine + 1-deoxy-D-xylulose5-phosphate → H2O + CO2 + PPi + AMP + L-Alanine + 2 H+ + 4-Methyl-5--2-phosphoethyl-thiazole + 4-Hydroxy-benzylalcohol  (cytosol)
   Genes: B843_RS05950 and B843_RS06275 and B843_RS08585 and B843_RS00815 and B843_RS08580 and B843_RS00830

4. Cobalt-precorrin-2 C(20)-methyltransferase (rxn04046_c0), EC 2.1.1.151
   S-Adenosyl-L-methionine + 2 H+ + Cobalt-precorrin 2 ⇌ S-Adenosyl-homocysteine + Cobalt-precorrin 3  (cytosol)
   Genes: B843_RS07020

5. S-adenosylmethione:2-demethylmenaquinone methyltransferase (rxn10094_c0)
   S-Adenosyl-L-methionine + 2-Demethylmenaquinone 8 → S-Adenosyl-homocysteine + H+ + Menaquinone 8  (cytosol)